One subsystem of AGORA2 Lachnoclostridium nov ERR2230092, a genome-scale metabolic model of Lachnoclostridium nov ERR2230092, version 2.01: 13 reactions and 9 genes.
Reactions are grouped by the subsystem they have in other AGORA2 strains.

reaction | equation | compartment | EC | gene rule | PMID
L-aspartate oxidase | L-aspartate + H2O + O2 → Hydrogen peroxide + Ammonium + Oxaloacetate | cytoplasm | 1.4.3.16 | ERR2230092.contigs.RAST.CDS.650 | -
L-aspartate oxidase | L-aspartate + Fumarate → H+ + Iminoaspartate + Succinate | cytoplasm | 1.4.3.16 | - | -
L-aspartate oxidase | L-aspartate + O2 → Hydrogen peroxide + H+ + Iminoaspartate | cytoplasm | 1.4.3.16 | ERR2230092.contigs.RAST.CDS.650 | -
NAD Kinase | ATP + NAD+ → ADP + H+ + NADP+ | cytoplasm | 2.7.1.23 | ERR2230092.contigs.RAST.CDS.1676 | -
NAD kinase (dTTP) | dTTP + NAD+ → dTDP + H+ + NADP+ | cytoplasm | 2.7.1.23 | ERR2230092.contigs.RAST.CDS.1676 | -
Purine-Nucleoside Phosphorylase | phosphate + N-Ribosylnicotinamide ⇌ H+ + Nicotinamide + alpha-D-Ribose 1-phosphate | cytoplasm | 2.4.2.-, 2.4.2.1 | ERR2230092.contigs.RAST.CDS.9 or ERR2230092.contigs.RAST.CDS.2698 | -
nicotinamidase | H2O + Nicotinamide → Nicotinate + Ammonium | cytoplasm | 3.5.1.19 | ERR2230092.contigs.RAST.CDS.3142 | -
NAPRTase | H+ + Nicotinate + 5-Phospho-alpha-D-ribose 1-diphosphate → Nicotinate D-ribonucleotide + Diphosphate | cytoplasm | 2.4.2.11 | ERR2230092.contigs.RAST.CDS.2513 | -
Nicotinate-Nucleotide Adenylyltransferase | ATP + H+ + Nicotinate D-ribonucleotide → Deamino-NAD+ + Diphosphate | cytoplasm | 2.7.7.1, 2.7.7.18 | ERR2230092.contigs.RAST.CDS.2112 | -
NAD synthase (nh3) | ATP + Deamino-NAD+ + Ammonium → AMP + H+ + NAD+ + Diphosphate | cytoplasm | 6.3.1.5, 6.3.5.1 | ERR2230092.contigs.RAST.CDS.779 | -
NAD Synthase (Glutamine-Hydrolysing) | ATP + Deamino-NAD+ + L-glutamine + H2O → AMP + L-glutamate + H+ + NAD+ + Diphosphate | cytoplasm | 6.3.5.1 | ERR2230092.contigs.RAST.CDS.779 | -
Nicotinate-nucleotide dimethylbenzimidazole phosphoribosyltransferase | 5,6-Dimethylbenzimidazole + Nicotinate D-ribonucleotide → N1-(5-Phospho-alpha-D-ribosyl)-5,6-dimethylbenzimidazole + H+ + Nicotinate | cytoplasm | 2.4.2.21 | ERR2230092.contigs.RAST.CDS.2866 | -
nucleotide phosphatase | H+ + Nicotinate + alpha-D-Ribose 1-phosphate ⇌ Nicotinate D-ribonucleoside + phosphate | cytoplasm | 2.4.2.1 | ERR2230092.contigs.RAST.CDS.2698 or ERR2230092.contigs.RAST.CDS.9 | -

Genes: ERR2230092.contigs.RAST.CDS.650, ERR2230092.contigs.RAST.CDS.1676, ERR2230092.contigs.RAST.CDS.779, ERR2230092.contigs.RAST.CDS.2513, ERR2230092.contigs.RAST.CDS.3142, ERR2230092.contigs.RAST.CDS.2112, ERR2230092.contigs.RAST.CDS.2866, ERR2230092.contigs.RAST.CDS.2698, ERR2230092.contigs.RAST.CDS.9

Subsystem: NAD metabolism